# Cardiolipin Biosynthesis CL(8:0/19:0/24:0/25:0) (SMP0245271)

Organism: Homo sapiens
Category: Metabolite Pathway / Metabolic

## Description
Cardiolipin (CL) is an important component of the inner mitochondrial membrane where it constitutes about 20% of the total lipid composition. It is essential for the optimal function of numerous enzymes that are involved in mitochondrial energy metabolism (Wikipedia). Cardiolipin biosynthesis occurs mainly in the mitochondria, but there also exists an alternative synthesis route for CDP-diacylglycerol that takes place in the endoplasmic reticulum. This second route may supplement this pathway. All membrane-localized enzymes are coloured dark green in the image. First, dihydroxyacetone phosphate (or glycerone phosphate) from glycolysis is used by the cytosolic enzyme glycerol-3-phosphate dehydrogenase [NAD(+)] to synthesize sn-glycerol 3-phosphate. Second, the mitochondrial outer membrane enzyme glycerol-3-phosphate acyltransferase esterifies an acyl-group to the sn-1 position of sn-glycerol 3-phosphate to form 1-acyl-sn-glycerol 3-phosphate (lysophosphatidic acid or LPA). Third, the enzyme 1-acyl-sn-glycerol-3-phosphate acyltransferase converts LPA into phosphatidic acid (PA or 1,2-diacyl-sn-glycerol 3-phosphate) by esterifying an acyl-group to the sn-2 position of the glycerol backbone. PA is then transferred to the inner mitochondrial membrane to continue cardiolipin synthesis. Fourth, magnesium-dependent phosphatidate cytidylyltransferase catalyzes the conversion of PA into CDP-diacylglycerol. Fifth, CDP-diacylglycerol--glycerol-3-phosphate 3-phosphatidyltransferase synthesizes phosphatidylglycerophosphate (PGP). Sixth, phosphatidylglycerophosphatase and protein-tyrosine phosphatase dephosphorylates PGP to form phosphatidylglycerol (PG). Last, cardiolipin synthase catalyzes the synthesis of cardiolipin by transferring a phosphatidyl group from a second CDP-diacylglycerol to PG. It requires a divalent metal cation cofactor.

## Reactions among these elements
1. Dihydroxyacetone phosphate + NADH => Glycerol 3-phosphate + NAD; enzyme: Glycerol-3-phosphate dehydrogenase [NAD(+)], cytoplasmic (GPD1)
2. Octanoyl-CoA + Glycerol 3-phosphate => Coenzyme A + LysoPA(8:0/0:0); enzyme: Glycerol-3-phosphate acyltransferase (GPAM)
3. LysoPA(8:0/0:0) + Nonadecanoyl-CoA => Coenzyme A + PA(8:0/19:0); enzyme: 1-Acyl-sn-glycerol-3-phosphate acyltransferase epsilon

## Proteins
Glycerol-3-phosphate dehydrogenase [NAD(+)], cytoplasmic (GPD1, P21695); 1-Acyl-sn-glycerol-3-phosphate acyltransferase epsilon (AGPAT5, Q9NUQ2); Phosphatidate cytidylyltransferase 2 (CDS2, O95674); CDP-diacylglycerol--glycerol-3-phosphate 3-phosphatidyltransferase, mitochondrial (PGS1, Q32NB8); Phosphatidylglycerophosphatase and protein-tyrosine phosphatase 1 (PTPMT1, Q8WUK0); Cardiolipin synthase (CRLS1, Q9UJA2); Glycerol-3-phosphate acyltransferase

## Genes in the diagram
GPAM

## Metabolites
Coenzyme A; Cytidine monophosphate; Cytidine triphosphate; Dihydroxyacetone phosphate; Glycerol 3-phosphate; Hydrogen Ion; LysoPA(8:0/0:0); NAD; NADH; Nonadecanoyl-CoA; Octanoyl-CoA; PA(8:0/19:0); PG(16:0/16:0); Phosphate; Pyrophosphate; Water

## References
PMID 16678169, PMID 21173190, PMID 22409430, PMID 18238778, PMID 16460752, PMID 24549054, PMID 7772607, PMID 14702039, PMID 17974005